A KEGG organism pathway
Organism: Mycobacterium sp. MOTT36Y (Prokaryotes > Bacteria > Actinomycetota > Mycobacterium)
The steps and any description are KEGG's general ones. This genome's genes are matched to them by orthology.

## Genes
* mraY (W7S_10845): phospho-N-acetylmuramoyl-pentapeptide-transferase [K01000; EC 2.7.8.13]
* alr (W7S_21280): alanine racemase [K01775; EC 5.1.1.1]
* ddl (W7S_18265): D-alanyl-alanine synthetase A [K01921; EC 6.3.2.4]
* W7S_10840: UDP-N-acetylmuramoyl-tripeptide--D-alanyl-D-alanine ligase [K01929; EC 6.3.2.10]
* murG (W7S_10860): undecaprenyldiphospho-muramoylpentapeptide beta-N-acetylglucosaminyltransferase [K02563; EC 2.4.1.227]
* W7S_03445: lpqR [K08641; EC 3.4.13.22]

This pathway is Vancomycin resistance - Mycobacterium sp. MOTT36Y.
KEGG pathway mmm01502
Class: Human Diseases > Drug resistance: antimicrobial

Vancomycin (VCM) is a glycopeptide antibiotic agent that inhibits the synthesis of peptidolgycan in the production of bacterial cell walls. It is active in most Gram-positive bacteria and acts by binding to the D-Ala-D-Ala C-terminus of pentapeptide, thus blocking the addition of subunits to the peptidoglycan backbone. The resistance to VCM was first described among enterococci in the late 1980s in Europe. Subsequently, vancomycin-resistant enteococci (VRE) have been observed in many countries. The genes encoding resistance are carried on plasmids that can tranfer themselves from cell to cell and on tranponsons that can jump from plamids to the chromosome. Up to now, at least six resistance operon types are characterized, namely VanA, VanB, VanC, VanD, VanE and VanG. The VanA and VanB operons are detected on plasmids or in the chromosome, whereas the rest are found in the chromosome. In addition, Streptomyces, which is non-pathogenic, non-glycopeptide-producing actinomycete, also shows high-level resistance to VCM. In Streptomyces, novel genes (vanK and vanJ) are characterized with no counterparts found in the resistance clusters of pathogenic bacteria. The expression of vancomycin resistance pathway is induced by the VanS-VanR two component system, and D-Ala-D-Lac or D-Ala-D-Ser dipsipeptides are formed in place of D-Ala-D-Ala dipeptide. Thus, VCM cannot bind to pentadepsipeptide[D-Lac] or pentadepsipeptide[D-Ser]. The D-Ala-D-Lac variation shows high levels of resistance to VCM, especially in VanA type, wheras the D-Ala-D-Ser variation shows low levels of resistance. The modified pepidoglycan can interact with cross-linking enzymes (PBPs), thus cell wall is successfully formed.
